Butanoate metabolism in Gemella morbillorum
Subsystem of 29391.22 (emmamglass/PATHGENN), a genome-scale metabolic model of Gemella morbillorum. It holds 3 reactions and 3 genes.
The model file names no subsystems; reactions are grouped by the subsystem or pathway that their identifiers have in BiGG, VMH, KEGG or MetaCyc, so a group may be only a fragment of its pathway.
Identifiers like arf:AR1Y2_2846 are KEGG genes, often of other species, which seem to stand in for this genome's matching genes.

- 4-Hydroxybutanoate + Acetyl-CoA <=> 4-Hydroxybutyryl-CoA + Acetate in the cytosol. RXN-8889 (EC 2.8.3.-), encoded by arf:AR1Y2_2846.
- Butanal + NAD + CoA <=> NADH + H+ + Butyryl-CoA in the cytosol. butanal dehydrogenase (EC 1.2.1.10, 1.2.1.57, 1.2.1.87), encoded by gmo:NCTC11323_01229.
- Phosphate + Butyryl-CoA <=> Butanoylphosphate + CoA in the cytosol. Butanoyl-Coa:Phosphate Butanoyltransferase (EC 2.3.1.19), encoded by cni:Calni_0776.